One subsystem of AGORA2 Bifidobacterium breve CECT 7263, a genome-scale metabolic model of Bifidobacterium breve CECT 7263, version 2.01: 12 reactions and 22 genes.

1. 6-phospho-beta-galactosidase, EC 3.2.1.85
   H2O + Lactose 6-phosphate <=> 6-Phospho-D-galactose + beta D-glucose  (cytosol)
   Genes: WP_003831699.1
   MetaNetX MNXR59466

2. 6-Phospho-beta-D-galactoside 6-phosphogalactohydrolase
   6-Phospho-beta-D-galactoside + H2O <=> 6-Phospho-D-galactose + H+ + alcohol  (cytosol)
   Genes: WP_003831699.1

3. 3-Ketolactose galactohydrolase
   3-Ketolactose + H2O <=> 3-Keto-beta-D-galactose + beta D-glucose  (cytosol)
   Genes: WP_032739626.1 or CECT7263_RS02295 or WP_032739695.1 or WP_003831979.1 or CECT7263_RS07180 or WP_003831700.1 or CECT7263_RS06435 or CECT7263_RS04810 or CECT7263_RS01455

4. 2-dehydro-3-deoxy-6-phosphogalactonate aldolase, EC 4.1.2.21
   2-Dehydro-3-deoxy-D-galactonate 6-phosphate <=> Glyceraldehyde 3-phosphate + Pyruvate  (cytosol)
   Genes: CECT7263_RS02465
   MetaNetX MNXR55208

5. Tagatose-bisphosphate aldolase, EC 4.1.2.40
   D-Tagatose 1,6-biphosphate <=> Dihydroxyacetone phosphate + Glyceraldehyde 3-phosphate  (cytosol)
   MetaNetX MNXR51075

6. b-galactosidase, EC 3.2.1.23
   H2O + Lactose => D-Galactose + D-glucose  (cytosol)
   Genes: (CECT7263_RS01455 or CECT7263_RS04810 or WP_003831700.1 or CECT7263_RS06435 or CECT7263_RS07180 or WP_032739695.1 or WP_003831979.1 or CECT7263_RS02295 or WP_032739626.1) or (CECT7263_RS07180 or WP_003831979.1 or WP_032739695.1 or CECT7263_RS02295 or WP_032739626.1 or CECT7263_RS01455 or CECT7263_RS04810 or WP_003831700.1 or CECT7263_RS06435)
   MetaNetX MNXR93705

7. Galactokinase, EC 2.7.1.6
   ATP + D-Galactose => ADP + D-galactopyranose 1-phosphate + H+  (cytosol)
   Genes: CECT7263_RS04740 or WP_003832005.1
   MetaNetX MNXR32659

8. Galactose-1-Phosphate Uridylyltransferase, EC 2.7.7.10, 2.7.7.64
   D-galactopyranose 1-phosphate + H+ + UTP <=> Diphosphate + UDP-D-galactose(2-)  (cytosol)
   Genes: WP_003827813.1 or WP_003828414.1 or CECT7263_RS04735
   Rhea 14212; KEGG R00502; MetaNetX MNXR100014

9. UDPglucose 4-Epimerase, EC 5.1.3.2
   UDPglucose <=> UDP-D-galactose(2-)  (cytosol)
   Genes: CECT7263_RS02005 or CECT7263_RS01305 or WP_003829954.1
   KEGG R00291; MetaNetX MNXR105057

10. UDPglucose-Hexose-1-Phosphate Uridylyltransferase, EC 2.7.7.12
   D-galactopyranose 1-phosphate + UDPglucose <=> D-Glucose 1-phosphate + UDP-D-galactose(2-)  (cytosol)
   KEGG R00955; MetaNetX MNXR105090

11. UTP-Glucose-1-Phosphate Uridylyltransferase, EC 2.7.7.9
   D-Glucose 1-phosphate + H+ + UTP <=> Diphosphate + UDPglucose  (cytosol)
   Genes: CECT7263_RS05600 or WP_032739342.1
   MetaNetX MNXR69105

12. 1,4-Lactone hydroxyacylhydrolase
   1,4-Lactone + H2O <=> 4-Hydroxyacid + H+  (cytosol)
   Genes: WP_003828872.1

Subsystem: Galactose metabolism